Porphyrin metabolism - Kosakonia sp. CCTCC M2018092
KEGG pathway kot00860
Organism: Kosakonia sp. CCTCC M2018092 (Prokaryotes > Bacteria > Enterobacteria > Kosakonia)
Derived from the reference map by orthology, which does not show that the pathway is active here.
Class: Metabolism > Metabolism of cofactors and vitamins

Porphyrins are a group of chemical compounds with the backbone ring structure consisting of four linked pyrrole units. Metal complexes of porphyrins, as well as those of corrinoids with the one-carbon shorter ring structure, play important biological roles. They include iron-containing heme, magnesium-containing chlorophyll, nickel-containing coenzyme F430 and cobalt-containing cobamide (such as vitamin B12 coenzyme) as shown in this map.

## Heme biosynthesis, plants and bacteria, glutamate => heme (module M00121, complete in this genome)
1) L-Glutamate => L-Glutamyl-tRNA(Glu). tRNA(Glu) + L-Glutamate + ATP <=> L-Glutamyl-tRNA(Glu) + Diphosphate + AMP (R05578, EC 6.1.1.17). Catalysed by glutamyl-tRNA synthetase: EH164_06315.
2) L-Glutamyl-tRNA(Glu) => (S)-4-Amino-5-oxopentanoate. L-Glutamyl-tRNA(Glu) + NADPH + H+ <=> (S)-4-Amino-5-oxopentanoate + tRNA(Glu) + NADP+ (R04109, EC 1.2.1.70). Catalysed by glutamyl-tRNA reductase: EH164_10455.
3) (S)-4-Amino-5-oxopentanoate => 5-Aminolevulinate. 5-Aminolevulinate <=> (S)-4-Amino-5-oxopentanoate (R02272, EC 5.4.3.8). Catalysed by glutamate-1-semialdehyde 2,1-aminomutase: hemL (EH164_18280).
4) 5-Aminolevulinate => Porphobilinogen. 2 5-Aminolevulinate <=> Porphobilinogen + 2 H2O (R00036, EC 4.2.1.24). Catalysed by porphobilinogen synthase: EH164_17420.
5) Porphobilinogen => Hydroxymethylbilane. 4 Porphobilinogen + H2O <=> Hydroxymethylbilane + 4 Ammonia (R00084, EC 2.5.1.61). Catalysed by hydroxymethylbilane synthase: EH164_21465.
6) Hydroxymethylbilane => Uroporphyrinogen III. Hydroxymethylbilane <=> Uroporphyrinogen III + H2O (R03165, EC 4.2.1.75). Catalysed by uroporphyrinogen-III synthase: EH164_21470.
7) Uroporphyrinogen III => Coproporphyrinogen III. Uroporphyrinogen III <=> Coproporphyrinogen III + 4 CO2 (R03197, EC 4.1.1.37). Catalysed by uroporphyrinogen decarboxylase: EH164_21050.
8) Coproporphyrinogen III => Protoporphyrinogen IX. Coproporphyrinogen III + Oxygen <=> Protoporphyrinogen IX + 2 CO2 + 2 H2O (R03220, EC 1.3.3.3). Catalysed by coproporphyrinogen III oxidase: EH164_06170. Alternatively: Coproporphyrinogen III + 2 S-Adenosyl-L-methionine <=> Protoporphyrinogen IX + 2 CO2 + 2 L-Methionine + 2 5'-Deoxyadenosine (R06895, EC 1.3.98.3). Catalysed by oxygen-independent coproporphyrinogen III oxidase: EH164_06835, hemN (EH164_22110).
9) Protoporphyrinogen IX => Protoporphyrin. Protoporphyrinogen IX + 3 Quinone <=> Protoporphyrin + 3 Hydroquinone (R09489, EC 1.3.5.3). Catalysed by menaquinone-dependent protoporphyrinogen oxidase: EH164_21225. Alternatively: Protoporphyrinogen IX + 3 Acceptor <=> Protoporphyrin + 3 Reduced acceptor (R12605, EC 1.3.99.-). Catalysed by protoporphyrinogen IX oxidase: EH164_12480.
10) Protoporphyrin => Heme. Protoporphyrin + Fe2+ <=> Heme + 2 H+ (R00310, EC 4.98.1.1). Catalysed by protoporphyrin/coproporphyrin ferrochelatase: EH164_16655.

## Siroheme biosynthesis, glutamyl-tRNA => siroheme (module M00846, complete in this genome)
1) L-Glutamyl-tRNA(Glu) => (S)-4-Amino-5-oxopentanoate. Reaction R04109 (EH164_10455), as in step 2 of module M00121.
2) (S)-4-Amino-5-oxopentanoate => 5-Aminolevulinate. Reaction R02272 (hemL), as in step 3 of module M00121.
3) 5-Aminolevulinate => Porphobilinogen. Reaction R00036 (EH164_17420), as in step 4 of module M00121.
4) Porphobilinogen => Hydroxymethylbilane. Reaction R00084 (EH164_21465), as in step 5 of module M00121.
5) Hydroxymethylbilane => Uroporphyrinogen III. Reaction R03165 (EH164_21470), as in step 6 of module M00121.
6) Uroporphyrinogen III => Precorrin 2. 2 S-Adenosyl-L-methionine + Uroporphyrinogen III <=> 2 S-Adenosyl-L-homocysteine + Precorrin 2 (R03194, EC 2.1.1.107). Catalysed by uroporphyrin-III C-methyltransferase / precorrin-2 dehydrogenase / sirohydrochlorin ferrochelatase: cobA (EH164_01670), cobA (EH164_04145); uroporphyrin-III C-methyltransferase: EH164_21475.
7) Precorrin 2 => Sirohydrochlorin. Precorrin 2 + NAD+ <=> Sirohydrochlorin + NADH + H+ (R03947, EC 1.3.1.76). Catalysed by uroporphyrin-III C-methyltransferase / precorrin-2 dehydrogenase / sirohydrochlorin ferrochelatase: cobA.
8) Sirohydrochlorin => Siroheme. Siroheme + 2 H+ <=> Fe2+ + Sirohydrochlorin (R02864, EC 4.99.1.4). Catalysed by uroporphyrin-III C-methyltransferase / precorrin-2 dehydrogenase / sirohydrochlorin ferrochelatase: cobA.

## Cobalamin biosynthesis, cobyrinate a,c-diamide => cobalamin (module M00122, partly present)
1) Cob(II)yrinate a,c diamide => Adenosyl cobyrinate a,c diamide. 2 ATP + 2 Cob(II)yrinate a,c diamide + [Reduced NADPH---hemoprotein reductase] <=> 2 Triphosphate + 2 Adenosyl cobyrinate a,c diamide + [Oxidized NADPH---hemoprotein reductase] (R12184, EC 2.5.1.17). Catalysed by cob(I)alamin adenosyltransferase: cobO (EH164_10740).
2) Adenosyl cobyrinate a,c diamide => Adenosyl cobyrinate hexaamide. Reaction R05225. No gene is listed for this step.
3) Adenosyl cobyrinate hexaamide => Adenosyl cobinamide. Reaction R07302. No gene is listed for this step.
4) Adenosyl cobinamide => Adenosyl cobinamide phosphate. Adenosyl cobinamide + ATP <=> Adenosyl cobinamide phosphate + ADP (R05221, EC 2.7.1.156). Catalysed by adenosylcobinamide kinase / adenosylcobinamide-phosphate guanylyltransferase: EH164_08295. Alternatively: Adenosyl cobinamide + GTP <=> Adenosyl cobinamide phosphate + GDP (R06558, EC 2.7.1.156). Catalysed by adenosylcobinamide kinase / adenosylcobinamide-phosphate guanylyltransferase: EH164_08295.
5) Adenosyl cobinamide phosphate => Adenosine-GDP-cobinamide. Adenosyl cobinamide phosphate + GTP <=> Adenosine-GDP-cobinamide + Diphosphate (R05222, EC 2.7.7.62). Catalysed by adenosylcobinamide kinase / adenosylcobinamide-phosphate guanylyltransferase: EH164_08295.
6) New starting compound: Dimethylbenzimidazole => N1-(5-Phospho-alpha-D-ribosyl)-5,6-dimethylbenzimidazole. Nicotinate D-ribonucleotide + Dimethylbenzimidazole <=> Nicotinate + N1-(5-Phospho-alpha-D-ribosyl)-5,6-dimethylbenzimidazole + H+ (R04148, EC 2.4.2.21). Catalysed by nicotinate-nucleotide--dimethylbenzimidazole phosphoribosyltransferase: cobT (EH164_08305).
7) N1-(5-Phospho-alpha-D-ribosyl)-5,6-dimethylbenzimidazole => alpha-Ribazole. N1-(5-Phospho-alpha-D-ribosyl)-5,6-dimethylbenzimidazole + H2O <=> alpha-Ribazole + Orthophosphate (R04594, EC 3.1.3.73). Catalysed by alpha-ribazole phosphatase: EH164_15985.
8) Adenosine-GDP-cobinamide + alpha-Ribazole => Cobamide coenzyme. Cobamide coenzyme + GMP <=> Adenosine-GDP-cobinamide + alpha-Ribazole (R05223, EC 2.7.8.26). Catalysed by adenosylcobinamide-GDP ribazoletransferase: EH164_08300.

## Further reactions
* Coproporphyrin III => Fe-coproporphyrin III. Fe-coproporphyrin III + 2 H+ <=> Coproporphyrin III + Fe2+ (R11329, EC 4.99.1.9). Catalysed by protoporphyrin/coproporphyrin ferrochelatase: EH164_16655.
* Cob(I)yrinate a,c diamide => Adenosyl cobyrinate a,c diamide. Cob(I)yrinate a,c diamide + ATP <=> Adenosyl cobyrinate a,c diamide + Triphosphate (R05220, EC 2.5.1.17). Catalysed by cob(I)alamin adenosyltransferase: cobO.
* Uroporphyrinogen I => Coproporphyrinogen I. Uroporphyrinogen I <=> Coproporphyrinogen I + 4 CO2 (R04972, EC 4.1.1.37). Catalysed by uroporphyrinogen decarboxylase: EH164_21050.
* Fe2+ => Fe3+. Oxygen + 4 Fe2+ + 4 H+ <=> 4 Fe3+ + 2 H2O (R00078, EC 1.16.3.1). Catalysed by bacterioferritin: EH164_01860.
* Heme => Heme O. Heme + H2O + trans,trans-Farnesyl diphosphate <=> Heme O + Diphosphate (R07411, EC 2.5.1.141). Catalysed by heme o synthase: EH164_17030.
* Cob(I)alamin => Cobamide coenzyme. ATP + Cob(I)alamin <=> Triphosphate + Cobamide coenzyme (R01492, EC 2.5.1.17). Catalysed by cob(I)alamin adenosyltransferase: cobO.
* Cobinamide => Adenosyl cobinamide. ATP + Cobinamide <=> Triphosphate + Adenosyl cobinamide (R07268, EC 2.5.1.17). Catalysed by cob(I)alamin adenosyltransferase: cobO.

## Compounds on the reference map, across all species
L-Glutamate; Heme; Glycine; L-Threonine; Cobamide coenzyme; 5-Aminolevulinate; Bilirubin; Biliverdin; Cytochrome c; Cob(II)alamin; Siroheme; Cob(I)alamin; Porphobilinogen; Aquacob(III)alamin; Hydroxymethylbilane; Uroporphyrinogen III; Protoporphyrinogen IX; Hemoglobin; Chlorophyllide; Protoporphyrin; Precorrin 2; Uroporphyrin III; 4,5-Dioxopentanoate; Cyanocobalamin; Protochlorophyllide; L-Glutamyl-tRNA(Glu); Transferrin[Fe(II)]2; Dimethylbenzimidazole; Transferrin[Fe(III)]2; (R)-1-Aminopropan-2-ol; Coproporphyrinogen III; Aminoimidazole ribotide; Magnesium protoporphyrin; (S)-4-Amino-5-oxopentanoate; D-1-Aminopropan-2-ol O-phosphate; Magnesium protoporphyrin monomethyl ester; N1-(5-Phospho-alpha-D-ribosyl)-5,6-dimethylbenzimidazole; Chlorophyll a; Chlorophyll b; Uroporphyrinogen I; Uroporphyrin I; Coproporphyrinogen I; Coproporphyrin I; Coproporphyrin III; Precorrin 3A; Cobyrinate; Cobinamide; alpha-Ribazole; Coenzyme F430; Sirohydrochlorin; Apoferritin; Apotransferrin; Oxyhemoglobin; Myoglobin; Cytochrome a; Catalase; Peroxidase; (3Z)-Phycocyanobilin; Bilirubin beta-diglucuronide; L-Urobilinogen; I-Urobilinogen; D-Urobilinogen; L-Urobilin; Urobilin; D-Urobilin; Pheophytin a; Bacteriopheophytin; (3Z)-Phycoerythrobilin; (3Z)-Phytochromobilin; Precorrin 6Y; Precorrin 6X; Hydrogenobyrinate; Precorrin 3B; Precorrin 4; Precorrin 8X; Precorrin 5; Hydrogenobyrinate a,c diamide; Cob(II)yrinate a,c diamide; Cob(I)yrinate a,c diamide; Adenosyl cobyrinate a,c diamide; Adenosyl cobyrinate hexaamide; Adenosyl cobinamide; Adenosyl cobinamide phosphate; Adenosine-GDP-cobinamide; Bacteriochlorophyll a; Bacteriochlorophyll b; Cobalt-sirohydrochlorin; Cobalt-precorrin 4; Cobalt-precorrin 6; Cobalt-dihydro-precorrin 6; Cobalt-precorrin 8; 15,16-Dihydrobiliverdin; 13(1)-Hydroxy-magnesium-protoporphyrin IX 13-monomethyl ester; 13(1)-Oxo-magnesium-protoporphyrin IX 13-monomethyl ester; Divinylprotochlorophyllide; Divinyl chlorophyllide a; Divinylchlorophyll a; Zn-Bacteriochlorophyll a; L-Threonine O-3-phosphate; Fe2+; Fe3+; Heme A; Heme O; Cobalt-precorrin 5A; Cobalt-precorrin 5B; Cobalt-precorrin 7; 7(1)-Hydroxychlorophyllide a; Chlorophyllide b; Cobalt-factor III; Pheophorbide a; Red chlorophyll catabolite; Pyropheophorbide a; Primary fluorescent chlorophyll catabolite; 7(1)-Hydroxychlorophyll a; 3-Vinylbacteriochlorophyllide a; 3-Hydroxyethylbacteriochlorophyllide a; 3-Hydroxyethylchlorophyllide a; Bacteriochlorophyllide a; Bacteriochlorophyllide b; 8-Ethyl-12-methyl-3-vinylbacteriochlorophyllide d; Bacteriochlorophyllide d; Bacteriochlorophyllide c; Bacteriochlorophyll d; Bacteriochlorophyll c; Ferritin; 5-Oxo-delta-bilirubin; Geranylgeranyl bacteriochlorophyllide a; Fe-coproporphyrin III; 8,12-Diethyl-3-vinylbacteriochlorophyllide d; 12-Ethyl-8-propyl-3-vinylbacteriochlorophyllide d; 12-Ethyl-8-isobutyl-3-vinylbacteriochlorophyllide d; 8-Ethyl-12-methylbacteriochlorophyllide d; 8,12-Diethylbacteriochlorophyllide d; 12-Ethyl-8-propylbacteriochlorophyllide d; 12-Ethyl-8-isobutylbacteriochlorophyllide d; Geranylgeranyl bacteriochlorophyllide b; Nickel-sirohydrochlorin; Nickel-sirohydrochlorin a,c-diamide; 15,17(3)-Seco-F430-17(3)-acid; Bacteriochlorophyllide e; Biliverdin-IX-delta; Biliverdin-IX-beta; 5-Hydroxybenzimidazole; 12,18-Didecarboxysiroheme; Dihydro-heme d1; Heme d1; 5-Methoxybenzimidazole; 5-Methoxy-6-methylbenzimidazole

## Modules complete in this genome
* Heme biosynthesis, plants and bacteria, glutamate => heme (M00121)
* Siroheme biosynthesis, glutamyl-tRNA => siroheme (M00846)

## Related pathways
* Purine metabolism; Alanine, aspartate and glutamate metabolism; Glycine, serine and threonine metabolism; Riboflavin metabolism
